Keratan sulfate biosynthesis in Homo sapiens
Subsystem of blankName (saracardoso/Metabolic_Models), a genome-scale metabolic model of Homo sapiens. It holds 59 reactions and 22 genes.

1. MAR07335, EC 2.4.99.6
   CMP-N-acetylneuraminate + l2fn2m2masn → CMP + H+ + keratan sulfate I biosynthesis, precursor 1  (Golgi apparatus)
   Genes: ST3GAL4 or ST3GAL3 Closed in the default model.

2. MAR07336
   keratan sulfate I biosynthesis, precursor 1 + UDP-N-acetylglucosamine → H+ + keratan sulfate I biosynthesis, precursor 2 + UDP  (Golgi apparatus)
   Genes: B3GNT7 or B3GNT2 or B4GAT1 or QTGAL or B3GNT4 or B3GNT8 or B3GNT3 Closed in the default model.

3. MAR07337
   keratan sulfate I biosynthesis, precursor 2 + UDP-galactose → H+ + keratan sulfate I biosynthesis, precursor 3 + UDP  (Golgi apparatus)
   Genes: B4GALT1 or B4GALT2 or B4GALT5 or B4GALT3 Closed in the default model.

4. MAR07338
   keratan sulfate I biosynthesis, precursor 3 + UDP-N-acetylglucosamine → H+ + keratan sulfate I biosynthesis, precursor 4 + UDP  (Golgi apparatus)
   Genes: B3GNT7 or B3GNT2 or B4GAT1 or QTGAL or B3GNT4 or B3GNT8 or B3GNT3 Closed in the default model.

5. MAR07339, EC 2.8.2.-
   keratan sulfate I biosynthesis, precursor 4 + PAPS → H+ + keratan sulfate I biosynthesis, precursor 5 + PAP  (Golgi apparatus)
   Genes: CHST5 or CHST4 or CHST2 or CHST6 Closed in the default model.

6. MAR07340
   keratan sulfate I biosynthesis, precursor 5 + UDP-galactose → H+ + keratan sulfate I biosynthesis, precursor 6 + UDP  (Golgi apparatus)
   Genes: B4GALT1 or B4GALT2 or B4GALT5 or B4GALT3 Closed in the default model.

7. MAR07341
   keratan sulfate I biosynthesis, precursor 6 + UDP-N-acetylglucosamine → H+ + keratan sulfate I biosynthesis, precursor 7 + UDP  (Golgi apparatus)
   Genes: B3GNT7 or B3GNT2 or B4GAT1 or QTGAL or B3GNT4 or B3GNT8 or B3GNT3 Closed in the default model.

8. MAR07342, EC 2.8.2.-
   keratan sulfate I biosynthesis, precursor 7 + PAPS → H+ + keratan sulfate I biosynthesis, precursor 8 + PAP  (Golgi apparatus)
   Genes: CHST5 or CHST4 or CHST2 or CHST6 Closed in the default model.

9. MAR07343
   keratan sulfate I biosynthesis, precursor 8 + UDP-galactose → H+ + keratan sulfate I biosynthesis, precursor 9 + UDP  (Golgi apparatus)
   Genes: B4GALT1 or B4GALT2 or B4GALT5 or B4GALT3 Closed in the default model.

10. MAR07344
   keratan sulfate I biosynthesis, precursor 9 + UDP-N-acetylglucosamine → H+ + keratan sulfate I biosynthesis, precursor 10 + UDP  (Golgi apparatus)
   Genes: B3GNT7 or B3GNT2 or B4GAT1 or QTGAL or B3GNT4 or B3GNT8 or B3GNT3 Closed in the default model.

11. MAR07345, EC 2.8.2.-
   keratan sulfate I biosynthesis, precursor 10 + PAPS → H+ + keratan sulfate I biosynthesis, precursor 11 + PAP  (Golgi apparatus)
   Genes: CHST5 or CHST4 or CHST2 or CHST6 Closed in the default model.

12. MAR07346
   keratan sulfate I biosynthesis, precursor 11 + UDP-galactose → H+ + keratan sulfate I biosynthesis, precursor 12 + UDP  (Golgi apparatus)
   Genes: B4GALT1 or B4GALT2 or B4GALT5 or B4GALT3 Closed in the default model.

13. MAR07347
   keratan sulfate I biosynthesis, precursor 12 + UDP-N-acetylglucosamine → H+ + keratan sulfate I biosynthesis, precursor 13 + UDP  (Golgi apparatus)
   Genes: B3GNT7 or B3GNT2 or B4GAT1 or QTGAL or B3GNT4 or B3GNT8 or B3GNT3 Closed in the default model.

14. MAR07348, EC 2.8.2.-
   keratan sulfate I biosynthesis, precursor 13 + PAPS → H+ + keratan sulfate I biosynthesis, precursor 14 + PAP  (Golgi apparatus)
   Genes: CHST5 or CHST4 or CHST2 or CHST6 Closed in the default model.

15. MAR07349
   keratan sulfate I biosynthesis, precursor 14 + UDP-galactose → H+ + keratan sulfate I biosynthesis, precursor 15 + UDP  (Golgi apparatus)
   Genes: B4GALT1 or B4GALT2 or B4GALT5 or B4GALT3 Closed in the default model.

16. MAR07350
   keratan sulfate I biosynthesis, precursor 15 + UDP-N-acetylglucosamine → H+ + keratan sulfate I biosynthesis, precursor 16 + UDP  (Golgi apparatus)
   Genes: B3GNT7 or B3GNT2 or B4GAT1 or QTGAL or B3GNT4 or B3GNT8 or B3GNT3 Closed in the default model.

17. MAR07351, EC 2.8.2.-
   keratan sulfate I biosynthesis, precursor 16 + PAPS → H+ + keratan sulfate I biosynthesis, precursor 17 + PAP  (Golgi apparatus)
   Genes: CHST5 or CHST4 or CHST2 or CHST6 Closed in the default model.

18. MAR07352
   keratan sulfate I biosynthesis, precursor 17 + UDP-galactose → H+ + keratan sulfate I biosynthesis, precursor 18 + UDP  (Golgi apparatus)
   Genes: B4GALT1 or B4GALT2 or B4GALT5 or B4GALT3 Closed in the default model.

19. MAR07353
   keratan sulfate I biosynthesis, precursor 18 + UDP-N-acetylglucosamine → H+ + keratan sulfate I biosynthesis, precursor 19 + UDP  (Golgi apparatus)
   Genes: B3GNT7 or B3GNT2 or B4GAT1 or QTGAL or B3GNT4 or B3GNT8 or B3GNT3 Closed in the default model.

20. MAR07354, EC 2.8.2.-
   keratan sulfate I biosynthesis, precursor 19 + PAPS → H+ + keratan sulfate I biosynthesis, precursor 20 + PAP  (Golgi apparatus)
   Genes: CHST5 or CHST4 or CHST2 or CHST6 Closed in the default model.

21. MAR07355
   keratan sulfate I biosynthesis, precursor 20 + UDP-galactose → H+ + keratan sulfate I biosynthesis, precursor 21 + UDP  (Golgi apparatus)
   Genes: B4GALT1 or B4GALT2 or B4GALT5 or B4GALT3 Closed in the default model.

22. MAR07356
   keratan sulfate I biosynthesis, precursor 21 + UDP-N-acetylglucosamine → H+ + keratan sulfate I biosynthesis, precursor 22 + UDP  (Golgi apparatus)
   Genes: B3GNT7 or B3GNT2 or B4GAT1 or QTGAL or B3GNT4 or B3GNT8 or B3GNT3 Closed in the default model.

23. MAR07357, EC 2.8.2.-
   keratan sulfate I biosynthesis, precursor 22 + PAPS → H+ + keratan sulfate I biosynthesis, precursor 23 + PAP  (Golgi apparatus)
   Genes: CHST5 or CHST4 or CHST2 or CHST6 Closed in the default model.

24. MAR07358
   keratan sulfate I biosynthesis, precursor 23 + UDP-galactose → H+ + keratan sulfate I biosynthesis, precursor 24 + UDP  (Golgi apparatus)
   Genes: B4GALT1 or B4GALT2 or B4GALT5 or B4GALT3 Closed in the default model.

25. MAR07359
   keratan sulfate I biosynthesis, precursor 24 + UDP-N-acetylglucosamine → H+ + keratan sulfate I biosynthesis, precursor 25 + UDP  (Golgi apparatus)
   Genes: B3GNT7 or B3GNT2 or B4GAT1 or QTGAL or B3GNT4 or B3GNT8 or B3GNT3 Closed in the default model.

26. MAR07360, EC 2.8.2.-
   keratan sulfate I biosynthesis, precursor 25 + PAPS → H+ + keratan sulfate I biosynthesis, precursor 26 + PAP  (Golgi apparatus)
   Genes: CHST5 or CHST4 or CHST2 or CHST6 Closed in the default model.

27. MAR07361
   keratan sulfate I biosynthesis, precursor 26 + UDP-galactose → H+ + keratan sulfate I biosynthesis, precursor 27 + UDP  (Golgi apparatus)
   Genes: B4GALT1 or B4GALT2 or B4GALT5 or B4GALT3 Closed in the default model.

28. MAR07362
   keratan sulfate I biosynthesis, precursor 27 + UDP-N-acetylglucosamine → H+ + keratan sulfate I biosynthesis, precursor 28 + UDP  (Golgi apparatus)
   Genes: B3GNT7 or B3GNT2 or B4GAT1 or QTGAL or B3GNT4 or B3GNT8 or B3GNT3 Closed in the default model.

29. MAR07363, EC 2.8.2.-
   keratan sulfate I biosynthesis, precursor 28 + PAPS → H+ + keratan sulfate I biosynthesis, precursor 29 + PAP  (Golgi apparatus)
   Genes: CHST5 or CHST4 or CHST2 or CHST6 Closed in the default model.

30. MAR07364
   keratan sulfate I biosynthesis, precursor 29 + UDP-galactose → H+ + keratan sulfate I biosynthesis, precursor 30 + UDP  (Golgi apparatus)
   Genes: B4GALT1 or B4GALT2 or B4GALT5 or B4GALT3 Closed in the default model.

31. MAR07365
   keratan sulfate I biosynthesis, precursor 30 + UDP-N-acetylglucosamine → H+ + keratan sulfate I biosynthesis, precursor 31 + UDP  (Golgi apparatus)
   Genes: B3GNT7 or B3GNT2 or B4GAT1 or QTGAL or B3GNT4 or B3GNT8 or B3GNT3 Closed in the default model.

32. MAR07366, EC 2.8.2.-
   keratan sulfate I biosynthesis, precursor 31 + PAPS → H+ + keratan sulfate I biosynthesis, precursor 32 + PAP  (Golgi apparatus)
   Genes: CHST5 or CHST4 or CHST2 or CHST6 Closed in the default model.

33. MAR07367
   keratan sulfate I biosynthesis, precursor 32 + UDP-galactose → H+ + keratan sulfate I biosynthesis, precursor 33 + UDP  (Golgi apparatus)
   Genes: B4GALT1 or B4GALT2 or B4GALT5 or B4GALT3 Closed in the default model.

34. MAR07368
   keratan sulfate I biosynthesis, precursor 33 + UDP-N-acetylglucosamine → H+ + keratan sulfate I biosynthesis, precursor 34 + UDP  (Golgi apparatus)
   Genes: B3GNT7 or B3GNT2 or B4GAT1 or QTGAL or B3GNT4 or B3GNT8 or B3GNT3 Closed in the default model.

35. MAR07369, EC 2.8.2.-
   keratan sulfate I biosynthesis, precursor 34 + PAPS → H+ + keratan sulfate I biosynthesis, precursor 35 + PAP  (Golgi apparatus)
   Genes: CHST5 or CHST4 or CHST2 or CHST6 Closed in the default model.

36. MAR07370
   keratan sulfate I biosynthesis, precursor 35 + UDP-galactose → H+ + keratan sulfate I biosynthesis, precursor 36 + UDP  (Golgi apparatus)
   Genes: B4GALT1 or B4GALT2 or B4GALT5 or B4GALT3 Closed in the default model.

37. MAR07371, EC 2.8.2.17, 2.8.2.21
   keratan sulfate I biosynthesis, precursor 36 + PAPS → H+ + keratan sulfate I + PAP  (Golgi apparatus)
   Genes: CHST3 or CHST7 or CHST1 Closed in the default model.

38. MAR07442, EC 2.4.99.4
   CMP-N-acetylneuraminate + core 2 → CMP + H+ + keratan sulfate II biosynthesis, precursor 1  (Golgi apparatus)
   Genes: ST3GAL1 or ST3GAL4 or ST3GAL2 Closed in the default model.

39. MAR07443
   keratan sulfate II biosynthesis, precursor 1 + UDP-galactose → H+ + keratan sulfate II biosynthesis, precursor 2 + UDP  (Golgi apparatus)
   Genes: B4GALT1 or B4GALT2 or B4GALT5 or B4GALT3 Closed in the default model.

40. MAR07444
   keratan sulfate II biosynthesis, precursor 2 + UDP-N-acetylglucosamine → H+ + keratan sulfate II biosynthesis, precursor 3 + UDP  (Golgi apparatus)
   Genes: B3GNT7 or B3GNT2 or B4GAT1 or QTGAL or B3GNT4 or B3GNT8 or B3GNT3 Closed in the default model.

41. MAR07445
   keratan sulfate II biosynthesis, precursor 3 + UDP-galactose → H+ + keratan sulfate II biosynthesis, precursor 4 + UDP  (Golgi apparatus)
   Genes: B4GALT1 or B4GALT2 or B4GALT5 or B4GALT3 Closed in the default model.

42. MAR07446
   keratan sulfate II biosynthesis, precursor 4 + UDP-N-acetylglucosamine → H+ + keratan sulfate II biosynthesis, precursor 5 + UDP  (Golgi apparatus)
   Genes: B3GNT7 or B3GNT2 or B4GAT1 or QTGAL or B3GNT4 or B3GNT8 or B3GNT3 Closed in the default model.

43. MAR07447, EC 2.8.2.-
   keratan sulfate II biosynthesis, precursor 5 + PAPS → H+ + keratan sulfate II biosynthesis, precursor 6 + PAP  (Golgi apparatus)
   Genes: CHST5 or CHST4 or CHST2 or CHST6 Closed in the default model.

44. MAR07448
   keratan sulfate II biosynthesis, precursor 6 + UDP-galactose → H+ + keratan sulfate II biosynthesis, precursor 7 + UDP  (Golgi apparatus)
   Genes: B4GALT1 or B4GALT2 or B4GALT5 or B4GALT3 Closed in the default model.

45. MAR07449
   keratan sulfate II biosynthesis, precursor 7 + UDP-N-acetylglucosamine → H+ + keratan sulfate II biosynthesis, precursor 8 + UDP  (Golgi apparatus)
   Genes: B3GNT7 or B3GNT2 or B4GAT1 or QTGAL or B3GNT4 or B3GNT8 or B3GNT3 Closed in the default model.

46. MAR07450, EC 2.8.2.-
   keratan sulfate II biosynthesis, precursor 8 + PAPS → H+ + keratan sulfate II biosynthesis, precursor 9 + PAP  (Golgi apparatus)
   Genes: CHST5 or CHST4 or CHST2 or CHST6 Closed in the default model.

47. MAR07451
   keratan sulfate II biosynthesis, precursor 9 + UDP-galactose → H+ + keratan sulfate II biosynthesis, precursor 10 + UDP  (Golgi apparatus)
   Genes: B4GALT1 or B4GALT2 or B4GALT5 or B4GALT3 Closed in the default model.

48. MAR07452, EC 2.8.2.17, 2.8.2.21
   keratan sulfate II biosynthesis, precursor 10 + PAPS → H+ + keratan sulfate II (core 2-linked) + PAP  (Golgi apparatus)
   Genes: CHST3 or CHST7 or CHST1 Closed in the default model.

49. MAR07471
   core 4 + 2 UDP-galactose → 2 H+ + keratan sulfate II (core 4-linked), biosynthesis, precursor 1 + 2 UDP  (Golgi apparatus)
   Genes: B4GALT1 or B4GALT2 or B4GALT5 or B4GALT3 Closed in the default model.

50. MAR07472, EC 2.4.99.4
   CMP-N-acetylneuraminate + keratan sulfate II (core 4-linked), biosynthesis, precursor 1 → CMP + H+ + keratan sulfate II (core 4-linked), biosynthesis, precursor 2  (Golgi apparatus)
   Genes: ST3GAL1 or ST3GAL4 or ST3GAL2 Closed in the default model.

51. MAR07473
   keratan sulfate II (core 4-linked), biosynthesis, precursor 2 + UDP-N-acetylglucosamine → H+ + keratan sulfate II (core 4-linked), biosynthesis, precursor 3 + UDP  (Golgi apparatus)
   Genes: B3GNT7 or B3GNT2 or B4GAT1 or QTGAL or B3GNT4 or B3GNT8 or B3GNT3 Closed in the default model.

52. MAR07474
   keratan sulfate II (core 4-linked), biosynthesis, precursor 3 + UDP-galactose → H+ + keratan sulfate II (core 4-linked), biosynthesis, precursor 4 + UDP  (Golgi apparatus)
   Genes: B4GALT1 or B4GALT2 or B4GALT5 or B4GALT3 Closed in the default model.

53. MAR07475
   keratan sulfate II (core 4-linked), biosynthesis, precursor 4 + UDP-N-acetylglucosamine → H+ + keratan sulfate II (core 4-linked), biosynthesis, precursor 5 + UDP  (Golgi apparatus)
   Genes: B3GNT7 or B3GNT2 or B4GAT1 or QTGAL or B3GNT4 or B3GNT8 or B3GNT3 Closed in the default model.

54. MAR07476, EC 2.8.2.-
   keratan sulfate II (core 4-linked), biosynthesis, precursor 5 + PAPS → H+ + keratan sulfate II (core 4-linked), biosynthesis, precursor 6 + PAP  (Golgi apparatus)
   Genes: CHST5 or CHST4 or CHST2 or CHST6 Closed in the default model.

55. MAR07477
   keratan sulfate II (core 4-linked), biosynthesis, precursor 6 + UDP-galactose → H+ + keratan sulfate II (core 4-linked), biosynthesis, precursor 7 + UDP  (Golgi apparatus)
   Genes: B4GALT1 or B4GALT2 or B4GALT5 or B4GALT3 Closed in the default model.

56. MAR07478
   keratan sulfate II (core 4-linked), biosynthesis, precursor 7 + UDP-N-acetylglucosamine → H+ + keratan sulfate II (core 4-linked), biosynthesis, precursor 8 + UDP  (Golgi apparatus)
   Genes: B3GNT7 or B3GNT2 or B4GAT1 or QTGAL or B3GNT4 or B3GNT8 or B3GNT3 Closed in the default model.

57. MAR07479, EC 2.8.2.-
   keratan sulfate II (core 4-linked), biosynthesis, precursor 8 + PAPS → H+ + keratan sulfate II (core 4-linked), biosynthesis, precursor 9 + PAP  (Golgi apparatus)
   Genes: CHST5 or CHST4 or CHST2 or CHST6 Closed in the default model.

58. MAR07480
   keratan sulfate II (core 4-linked), biosynthesis, precursor 9 + UDP-galactose → H+ + keratan sulfate II (core 4-linked), biosynthesis, precursor 10 + UDP  (Golgi apparatus)
   Genes: B4GALT1 or B4GALT2 or B4GALT5 or B4GALT3 Closed in the default model.

59. MAR07481, EC 2.8.2.17, 2.8.2.21
   keratan sulfate II (core 4-linked), biosynthesis, precursor 10 + PAPS → H+ + keratan sulfate II (core 4-linked) + PAP  (Golgi apparatus)
   Genes: CHST3 or CHST7 or CHST1 Closed in the default model.

Genes: ST3GAL4, ST3GAL3, B3GNT7, B3GNT2, B4GAT1, QTGAL, B3GNT4, B3GNT8, B3GNT3, B4GALT1, B4GALT2, B4GALT5, B4GALT3, CHST5, CHST4, CHST2, CHST6, CHST3, CHST7, CHST1, ST3GAL1, ST3GAL2